One subsystem of SRR22360830_bin.16 (ParkinsonLab/Chicken_microbiome), a genome-scale metabolic model of an organism or community that the file does not name: 8 reactions and 3 genes.

- NADP + R-3-hydroxypalmitoyl-acyl-carrierprotein- <-> H+ + NADPH + 3-oxohexadecanoyl-acp in the cytosol. (3R)-3-Hydroxypalmitoyl-[acyl-carrier-protein]:NADP+ oxidoreductase (EC 1.1.1.100), encoded by k141_39678_353_1099.
- NADP + D-3-Hydroxyhexanoyl-[acp] <-> H+ + NADPH + 3-Oxohexanoyl-[acp] in the cytosol. (3R)-3-Hydroxyhexanoyl-[acyl-carrier-protein]:NADP+ oxidoreductase (EC 1.1.1.100), encoded by k141_39678_353_1099.
- H+ + NADPH + 3-oxodecanoyl-acp -> NADP + (R)-3-Hydroxydecanoyl-[acyl-carrier protein] in the cytosol. (3R)-3-Hydroxydecanoyl-[acyl-carrier-protein]:NADP+ oxidoreductase (EC 1.1.1.100), encoded by k141_39678_353_1099.
- NADP + (R)-3-Hydroxybutanoyl-[acyl-carrier protein] <-> H+ + NADPH + Acetoacetyl-ACP in the cytosol. (3R)-3-Hydroxybutanoyl-[acyl-carrier protein]:NADP+ oxidoreductase (EC 1.1.1.100), encoded by k141_39678_353_1099.
- NADP + D-3-Hydroxydodecanoyl-[acp] <-> H+ + NADPH + 3-oxododecanoyl-acp in the cytosol. (3R)-3-Hydroxydodecanoyl-[acyl-carrier-protein]:NADP+ oxidoreductase (EC 1.1.1.100), encoded by k141_39678_353_1099.
- NADP + (R)-3-Hydroxyoctanoyl-[acyl-carrier protein] <-> H+ + NADPH + 3-oxooctanoyl-acp in the cytosol. (3R)-3-Hydroxyoctanoyl-[acyl-carrier-protein]:NADP+ oxidoreductase (EC 1.1.1.100), encoded by k141_39678_353_1099.
- NADP + HMA <-> H+ + NADPH + 3-oxotetradecanoyl-acp in the cytosol. (3R)-3-Hydroxytetradecanoyl-[acyl-carrier-protein]:NADP+ oxidoreductase (EC 1.1.1.100), encoded by k141_39678_353_1099.
- H2O + Dodecanoyl-ACP -> H+ + ddca + ACP in the cytosol. Dodecanoyl-[acyl-carrier-protein] hydrolase (EC 3.1.2.21), encoded by k141_25292_15514_13952 or k141_27911_1515_25.

Subsystem: palmitate biosynthesis I (type I fatty acid synthase)